Butanoate metabolism in Aromatoleum aromaticum (strain EbN1)
Subsystem of Path2Models BMID000000141330, a genome-scale metabolic model of Aromatoleum aromaticum (strain EbN1). It holds 27 reactions and 73 genes.
The model assigns no subsystems; reactions are grouped by the KEGG pathway of their KEGG reaction, so a group may be only a fragment of its pathway. Arrows are two-way because the pipeline did not curate directions.

- CoA + poly(3-hydroxybutyrate) ⇌ (R)-3-hydroxybutanoyl-CoA(4-) in the intracellular. R04254 (EC 2.3.1.-), encoded by ebA3628 or ebA4728 or ebA5073 or ebA6212. KEGG R04254.
- (R)-3-hydroxybutanoyl-CoA(4-) ⇌ (S)-3-hydroxybutanoyl-CoA(4-) in the intracellular. (S)-3-Hydroxybutanoyl-CoA 3-epimerase (EC 5.1.2.3), encoded by c1A208. KEGG R03276.
- H(+) + NADH(2-) + acetoacetyl-CoA(4-) ⇌ (S)-3-hydroxybutanoyl-CoA(4-) + NAD(+) in the intracellular. (S)-3-Hydroxybutanoyl-CoA:NAD+ oxidoreductase (EC 1.1.1.157, 1.1.1.211, 1.1.1.35), encoded by c1A208 or ebA2315 or c2A173 or ebA3543 or ebA4742 or p2A392 or p2A408. KEGG R01975.
- H2O + crotonoyl-CoA(4-) ⇌ (S)-3-hydroxybutanoyl-CoA(4-) in the intracellular. (S)-3-Hydroxybutanoyl-CoA hydro-lyase (EC 4.2.1.-, 4.2.1.116, 4.2.1.17, 4.2.1.55), encoded by c1A208 or ebA1321 or MetaCyc_GJTA_4370_MONOMER or MetaCyc_GJTA_370_MONOMER or MetaCyc_GJTA_1298_MONOMER or MetaCyc_GJTA_2098_MONOMER or MetaCyc_GJTA_3775_MONOMER. KEGG R03026.
- H(+) + acetoacetyl-CoA(4-) + NADPH ⇌ (S)-3-hydroxybutanoyl-CoA(4-) + NADP(+) in the intracellular. (S)-3-Hydroxybutanoyl-CoA:NADP+ oxidoreductase (EC 1.1.1.157, 1.1.1.35), encoded by c2A173 or ebA3543 or ebA4742 or p2A392 or p2A408 or c1A208 or ebA2315. KEGG R01976.
- 2 H(+) + succinate(2-) + NADPH ⇌ 4-oxobutanoate + H2O + NADP(+) in the intracellular. Succinate-semialdehyde:NADP+ oxidoreductase (EC 1.2.1.16, 1.2.1.79), encoded by ebA2996 or MetaCyc_GJTA_1710_MONOMER. KEGG R00714.
- H(+) + acetoacetyl-CoA(4-) + NADPH ⇌ (R)-3-hydroxybutanoyl-CoA(4-) + NADP(+) in the intracellular. (R)-3-Hydroxybutanoyl-CoA:NADP+ oxidoreductase (EC 1.1.1.36), encoded by ebA4729 or ebA4731. KEGG R01977.
- H2O + crotonoyl-CoA(4-) ⇌ (R)-3-hydroxybutanoyl-CoA(4-) in the intracellular. (3R)-3-Hydroxybutanoyl-CoA hydro-lyase (EC 1.1.1.36, 4.2.1.55), encoded by MetaCyc_GJTA_732_MONOMER. KEGG R03027.
- H(+) + butanal + NADPH ⇌ butan-1-ol + NADP(+) in the intracellular. R03545 (EC 1.1.1.-), no gene assigned. KEGG R03545.
- H(+) + NADH(2-) + butanal ⇌ butan-1-ol + NAD(+) in the intracellular. R03544 (EC 1.1.1.-), no gene assigned. KEGG R03544.
- (R)-3-hydroxybutanoate + NAD(+) ⇌ H(+) + NADH(2-) + acetoacetate in the intracellular. (R)-3-Hydroxybutanoate:NAD+ oxidoreductase (EC 1.1.1.30), encoded by ebA5833 or MetaCyc_GJTA_3362_MONOMER. KEGG R01361.
- acetoacetate + acetyl-CoA(4-) ⇌ (3S)-3-hydroxy-3-methylglutaryl-CoA(5-) in the intracellular. (S)-3-hydroxy-3-methylglutaryl-CoA acetoacetate-lyase (acetyl-CoA-forming) (EC 4.1.3.4), encoded by ebA4662 or MetaCyc_GJTA_2672_MONOMER. KEGG R01360.
- acetoacetate + succinyl-CoA(5-) ⇌ acetoacetyl-CoA(4-) + succinate(2-) in the intracellular. succinyl-CoA:acetoacetate CoA-transferase (EC 2.8.3.5), encoded by ebA4718 or ebA4719. KEGG R00410.
- CoA + acetoacetyl-CoA(4-) ⇌ 2 acetyl-CoA(4-) in the intracellular. Acetyl-CoA:acetyl-CoA C-acetyltransferase (EC 2.3.1.16, 2.3.1.9), encoded by c1A212 or c2A172 or ebA3639 or ebA5202 or ebA5673 or p2A409. KEGG R00238.
- H(+) + CO(2) + reduced ferredoxin + acetyl-CoA(4-) ⇌ CoA + oxidized ferredoxin + pyruvate in the intracellular. pyruvate:ferredoxin 2-oxidoreductase (CoA-acetylating) (EC 1.2.7.-, 1.2.7.1), encoded by ebA5397 or ebA5399 or ebA5401 or ebB191 or ebA133 or ebA135 or ebA136 or ebA2186 or ebA2187 or ebA2188 or ebA6683. KEGG R01196.
- H(+) + 2 pyruvate ⇌ CO(2) + 2-acetyllactate in the intracellular. pyruvate:pyruvate acetaldehydetransferase (decarboxylating) (EC 2.2.1.6, 4.1.3.18), encoded by ebA4751 or ebA5686 or ebA7130 or ebA7132 or ebB162 or MetaCyc_GJTA_2725_MONOMER or MetaCyc_GJTA_2726_MONOMER or MetaCyc_GJTA_3277_MONOMER or MetaCyc_GJTA_4099_MONOMER or MetaCyc_GJTA_4100_MONOMER. KEGG R00006, R00226.
- H(+) + trans-glutaconyl-CoA ⇌ CO(2) + crotonoyl-CoA(4-) in the intracellular. Glutaconyl-1-CoA carboxy-lyase (EC 1.3.8.6, 4.1.1.70), encoded by MetaCyc_GJTA_1708_MONOMER. KEGG R03028.
- H(+) + crotonoyl-CoA(4-) + FADH2 ⇌ H(+) + butanoyl-CoA + FAD in the intracellular. Butanoyl-CoA:oxygen 2-oxidoreductase (EC 1.3.3.6, 1.3.8.1, 1.3.8.7, 1.3.99.-, 1.3.99.2, 1.3.99.3), encoded by c1A18 or ebA5321 or ebA5641 or ebA736 or p2A380. KEGG R01175.
- H(+) + NADH(2-) + crotonoyl-CoA(4-) ⇌ butanoyl-CoA + NAD(+) in the intracellular. Butanoyl-CoA:(acceptor) 2,3-oxidoreductase (EC 1.3.1.44, 1.3.8.1, 1.3.99.2), encoded by c1A18 or ebA5321 or ebA5641 or ebA736 or p2A380. KEGG R01171.
- H(+) + butanoyl-CoA + NADPH ⇌ butanal + CoA + NADP(+) in the intracellular. butanal:NADP+ oxidoreductase (CoA-acylating) (EC 1.2.1.10, 1.2.1.57), no gene assigned. KEGG R01173.
- acetyl-CoA(4-) + butyrate ⇌ butanoyl-CoA + acetate in the intracellular. Butanoyl-CoA:acetate CoA-transferase (EC 2.8.3.8), encoded by MetaCyc_GJTA_2696_MONOMER. KEGG R01179.
- 2 H(+) + NADH(2-) + succinate(2-) ⇌ 4-oxobutanoate + H2O + NAD(+) in the intracellular. Succinate-semialdehyde:NAD+ oxidoreductase (EC 1.2.1.16, 1.2.1.24), encoded by ebA2996. KEGG R00713.
- 4-oxobutanoate + L-glutamate ⇌ 4-aminobutanoate + 2-oxoglutarate in the intracellular. 4-aminobutanoate:2-oxoglutarate aminotransferase (EC 2.6.1.19), no gene assigned. KEGG R01648.
- CoA + pyruvate ⇌ acetyl-CoA(4-) + formate in the intracellular. Acetyl-CoA:formate C-acetyltransferase (EC 1.97.1.4, 2.3.1.54), encoded by ebA133 or ebA135 or ebA136 or ebA2186 or ebA2187 or ebA2188 or ebA5397 or ebA5399 or ebA5401 or ebA6683 or ebB191 or MetaCyc_GJTA_1053_MONOMER. KEGG R00212.
- diphosphate(3-) + acetoacetyl-CoA(4-) + AMP ⇌ CoA + acetoacetate + ATP in the intracellular. Acetoacetate:CoA ligase (AMP-forming) (EC 6.2.1.16), encoded by ebA321 or ebA4666 or ebA5760. KEGG R01357.
- succinate(2-) + Ubiquinone ⇌ Ubiquinol + fumarate(2-) in the intracellular. Succinate:ubiquinone oxidoreductase (EC 1.3.5.1), encoded by ebA4576 or ebA4578 or ebA6689 or ebA6690 or ebB154 or ebB235 or ebD20. KEGG R02164.
- fumarate(2-) ⇌ maleate(2-) in the intracellular. Maleate cis-trans-isomerase (EC 5.2.1.1), no gene assigned. KEGG R01087.

Genes: ebA5397, ebA5399, ebA5401, ebB191, ebA133, ebA135, ebA136, ebA2186, ebA2187, ebA2188, ebA6683, c1A18, ebA5321, ebA5641, ebA736, p2A380, c1A208, ebA2315, c2A173, ebA3543, ebA4742, p2A392, p2A408, ebA1321, MetaCyc_GJTA_4370_MONOMER, MetaCyc_GJTA_370_MONOMER, MetaCyc_GJTA_1298_MONOMER, MetaCyc_GJTA_2098_MONOMER, MetaCyc_GJTA_3775_MONOMER, c1A212, c2A172, ebA3639, ebA5202, ebA5673, p2A409, ebA4662, MetaCyc_GJTA_2672_MONOMER, ebA5833, MetaCyc_GJTA_3362_MONOMER, ebA4718, ebA4719, ebA2996, MetaCyc_GJTA_1710_MONOMER, ebA4751, ebA5686, ebA7130, ebA7132, ebB162, MetaCyc_GJTA_2725_MONOMER, MetaCyc_GJTA_2726_MONOMER, MetaCyc_GJTA_3277_MONOMER, MetaCyc_GJTA_4099_MONOMER, MetaCyc_GJTA_4100_MONOMER, ebA4729, ebA4731, ebA321, ebA4666, ebA5760, ebA3628, ebA4728, ebA5073, ebA6212, MetaCyc_GJTA_1053_MONOMER, ebA4576, ebA4578, ebA6689, ebA6690, ebB154, ebB235, ebD20, MetaCyc_GJTA_1708_MONOMER, MetaCyc_GJTA_732_MONOMER, MetaCyc_GJTA_2696_MONOMER